One subsystem of 765963.4 (emmamglass/Bacterial_Pathogens_GENRE_Database), a genome-scale metabolic model of Helicobacter pylori PeCan4: 14 reactions and 14 genes.
The model file names no subsystems; reactions are grouped by the subsystem or pathway that their identifiers have in BiGG, VMH, KEGG or MetaCyc, so a group may be only a fragment of its pathway.
Identifiers like hpc:HPPC_00250 are KEGG genes, often of other species, which seem to stand in for this genome's matching genes.

- 2 H2O + NADP + 1-Pyrroline-5-carboxylate <=> NADPH + L-Glutamate + H+ in the cytosol. (S)-1-Pyrroline-5-Carboxylate:Nadp+ Oxidoreductase (EC 1.5.1.12), encoded by hpc:HPPC_00250.
- 2 H2O + NAD + 1-Pyrroline-5-carboxylate <=> NADH + L-Glutamate + H+ in the cytosol. 1-Pyrroline-5-Carboxylate Dehydrogenase (EC 1.5.1.12), encoded by hpc:HPPC_00250.
- L-Aspartate + 2-Oxoglutarate <=> Oxaloacetate + L-Glutamate in the cytosol. 2-oxoglutarate-glutamate aminotransferase (EC 2.6.1.1), encoded by hpc:HPPC_03440.
- D-fructose-6-phosphate + L-Glutamine <=> D-Glucosamine phosphate + L-Glutamate in the cytosol. Glucosamine--Fructose-6-Phosphate Aminotransferase (Isomerizing) (EC 2.6.1.16), encoded by hpc:HPPC_07500.
- ATP + NH3 + L-Glutamate => ADP + Phosphate + L-Glutamine + H+ in the cytosol. Glutamate-Ammonia Ligase (EC 6.3.1.2), encoded by hpc:HPPC_02515.
- H2O + L-Glutamine => NH3 + L-Glutamate in the cytosol. GLUN (EC 3.5.1.2, 3.5.1.38, 6.3.5.4), encoded by hpc:HPPC_06050 or haxi:HAALTHF_04080n or hpc:HPPC_04630.
- H2O + NADP + L-Glutamate <=> NADPH + NH3 + 2-Oxoglutarate + H+ in the cytosol. Glutamate Dehydrogenase 2 (EC 1.4.1.3, 1.4.1.4), encoded by hpc:HPPC_05215 or fpe:Ferpe_2010.
- 2-Oxoglutaramate + H2O <=> NH3 + 2-Oxoglutarate in the cytosol. 2-Oxoglutaramate amidohydrolase (EC 3.5.1.-, 3.5.1.111, 3.5.1.3), encoded by hhr:HPSH417_01565.
- NADP + 2 L-Glutamate <=> NADPH + 2-Oxoglutarate + L-Glutamine + H+ in the cytosol. GOGAT (EC 1.4.1.13), encoded by fpe:Ferpe_2010.
- 2-Oxosuccinamate + H2O <=> NH3 + Oxaloacetate in the cytosol. 2-Oxosuccinamate amidohydrolase (EC 3.5.1.-, 3.5.1.3), encoded by hhr:HPSH417_01565.
- L-Asparagine + H2O => NH3 + L-Aspartate in the cytosol. ASNN (EC 3.5.1.1, 3.5.1.38), encoded by hpc:HPPC_03655.
- L-Aspartate <=> NH3 + Fumarate in the cytosol. L-Aspartate ammonia-lyase (EC 3.5.1.38, 4.3.1.1), encoded by hps:HPSH_03615.
- H2O + NAD + L-Alanine <=> NADH + NH3 + Pyruvate + H+ in the cytosol. L-Alanine:NAD+ oxidoreductase (deaminating) (EC 1.4.1.1), encoded by hpc:HPPC_07555.
- L-Alanine + Glyoxalate <=> Pyruvate + Glycine in the cytosol. Alanine--Glyoxylate Aminotransferase (EC 2.6.1.44), encoded by psyc:DABAL43B_1131.

Subsystem: Alanine, aspartate and glutamate metabolism